Pathway: Metabolic pathways - Paenibacillus larvae (part 4 of 7)
KEGG pathway plv01100
Organism: Paenibacillus larvae (Prokaryotes > Bacteria > Bacilli > Paenibacillus)
Derived from the reference map by orthology, which does not show that the pathway is active here.

[Pimeloyl-ACP biosynthesis, BioC-BioH pathway, malonyl-ACP => pimeloyl-ACP (module M00572, partly present)]
Step 2: Malonyl-[acp] methyl ester <=> 3-Ketoglutaryl-[acp] methyl ester. Malonyl-[acp] methyl ester + Malonyl-[acyl-carrier protein] <=> 3-Ketoglutaryl-[acp] methyl ester + CO2 + Acyl-carrier protein (R10115, EC 2.3.1.179). Catalysed by 3-oxoacyl-[acyl-carrier-protein] synthase II: fabF1, fabF2, fabF3.
Step 3: 3-Ketoglutaryl-[acp] methyl ester <=> 3-Hydroxyglutaryl-[acp] methyl ester. 3-Ketoglutaryl-[acp] methyl ester + NADPH + H+ <=> 3-Hydroxyglutaryl-[acp] methyl ester + NADP+ (R10116, EC 1.1.1.100). Catalysed by 3-oxoacyl-[acyl-carrier protein] reductase: fabG1, ERIC2_c21000, fabG2, ERIC2_c29760.
Step 4: 3-Hydroxyglutaryl-[acp] methyl ester <=> Enoylglutaryl-[acp] methyl ester. 3-Hydroxyglutaryl-[acp] methyl ester <=> Enoylglutaryl-[acp] methyl ester + H2O (R10117, EC 4.2.1.59). Catalysed by 3-hydroxyacyl-[acyl-carrier-protein] dehydratase: fabZ1, fabZ2.
Step 5: Enoylglutaryl-[acp] methyl ester <=> Glutaryl-[acp] methyl ester. Enoylglutaryl-[acp] methyl ester + NADPH + H+ <=> Glutaryl-[acp] methyl ester + NADP+ (R10118, EC 1.3.1.10). Catalysed by enoyl-[acyl-carrier protein] reductase I: fabI.
Step 6: Glutaryl-[acp] methyl ester <=> 3-Ketopimeloyl-[acp] methyl ester. Glutaryl-[acp] methyl ester + Malonyl-[acyl-carrier protein] <=> 3-Ketopimeloyl-[acp] methyl ester + CO2 + Acyl-carrier protein (R10119, EC 2.3.1.179). Catalysed by 3-oxoacyl-[acyl-carrier-protein] synthase II: fabF1, fabF2, fabF3.
Step 7: 3-Ketopimeloyl-[acp] methyl ester <=> 3-Hydroxypimeloyl-[acp] methyl ester. 3-Ketopimeloyl-[acp] methyl ester + NADPH + H+ <=> 3-Hydroxypimeloyl-[acp] methyl ester + NADP+ (R10120, EC 1.1.1.100). Catalysed by 3-oxoacyl-[acyl-carrier protein] reductase: fabG1, ERIC2_c21000, fabG2, ERIC2_c29760.
Step 8: 3-Hydroxypimeloyl-[acp] methyl ester <=> Enoylpimeloyl-[acp] methyl ester. 3-Hydroxypimeloyl-[acp] methyl ester <=> Enoylpimeloyl-[acp] methyl ester + H2O (R10121, EC 4.2.1.59). Catalysed by 3-hydroxyacyl-[acyl-carrier-protein] dehydratase: fabZ1, fabZ2.
Step 9: Enoylpimeloyl-[acp] methyl ester <=> Pimeloyl-[acyl-carrier protein] methyl ester. Enoylpimeloyl-[acp] methyl ester + NADPH + H+ <=> Pimeloyl-[acyl-carrier protein] methyl ester + NADP+ (R10122, EC 1.3.1.10). Catalysed by enoyl-[acyl-carrier protein] reductase I: fabI.
Step 10: Pimeloyl-[acyl-carrier protein] methyl ester <=> Pimeloyl-[acyl-carrier protein]. Reaction R09725. No gene is listed for this step.

[De novo pyrimidine biosynthesis, glutamine (+ PRPP) => UMP (module M00051, partly present)]
Step 1: L-Glutamine <=> Carbamoyl phosphate. 2 ATP + L-Glutamine + HCO3- + H2O <=> 2 ADP + Orthophosphate + L-Glutamate + Carbamoyl phosphate (R00575, EC 6.3.5.5). Catalysed by carbamoyl-phosphate synthase large subunit: pyrAB (ERIC2_c24390); carbamoyl-phosphate synthase small subunit: carA (ERIC2_c24400).
Step 2: Carbamoyl phosphate <=> N-Carbamoyl-L-aspartate. Carbamoyl phosphate + L-Aspartate <=> Orthophosphate + N-Carbamoyl-L-aspartate (R01397, EC 2.1.3.2). Catalysed by aspartate carbamoyltransferase catalytic subunit: pyrB (ERIC2_c24420).
Step 3: N-Carbamoyl-L-aspartate <=> (S)-Dihydroorotate. (S)-Dihydroorotate + H2O <=> N-Carbamoyl-L-aspartate (R01993, EC 3.5.2.3). Catalysed by dihydroorotase: pyrC (ERIC2_c24410).
Step 4: (S)-Dihydroorotate <=> Orotate. (S)-Dihydroorotate + Quinone <=> Orotate + Hydroquinone (R01868, EC 1.3.5.2). Catalysed by dihydroorotate dehydrogenase: pyrD1 (ERIC2_c12080). Alternatively: (S)-Dihydroorotate + NAD+ <=> Orotate + H+ + NADH (R01869, EC 1.3.1.14). Catalysed by dihydroorotate dehydrogenase electron transfer subunit: pyrK (ERIC2_c28950); dihydroorotate dehydrogenase (NAD+) catalytic subunit: pyrD2 (ERIC2_c28940).
Step 5: Orotate + 5-Phospho-alpha-D-ribose 1-diphosphate <=> Orotidine 5'-phosphate. Orotidine 5'-phosphate + Diphosphate <=> Orotate + 5-Phospho-alpha-D-ribose 1-diphosphate (R01870, EC 2.4.2.10). Catalysed by orotate phosphoribosyltransferase: pyrE (ERIC2_c24370).
Step 6: Orotidine 5'-phosphate <=> UMP. Orotidine 5'-phosphate <=> UMP + CO2 (R00965, EC 4.1.1.23). Catalysed by orotidine-5'-phosphate decarboxylase: pyrF (ERIC2_c24380).

[Cobalamin biosynthesis, cobyrinate a,c-diamide => cobalamin (module M00122, partly present)]
Step 1: Cob(II)yrinate a,c diamide <=> Adenosyl cobyrinate a,c diamide. 2 ATP + 2 Cob(II)yrinate a,c diamide + [Reduced NADPH---hemoprotein reductase] <=> 2 Triphosphate + 2 Adenosyl cobyrinate a,c diamide + [Oxidized NADPH---hemoprotein reductase] (R12184, EC 2.5.1.17). Catalysed by cob(I)alamin adenosyltransferase: yvqK (ERIC2_c35530).
Step 2: Adenosyl cobyrinate a,c diamide <=> Adenosyl cobyrinate hexaamide. Adenosyl cobyrinate a,c diamide + 4 L-Glutamine + 4 ATP + 4 H2O <=> Adenosyl cobyrinate hexaamide + 4 L-Glutamate + 4 Orthophosphate + 4 ADP (R05225, EC 6.3.5.10). Catalysed by adenosylcobyric acid synthase: cobQ (ERIC2_c35540).
Step 3: Adenosyl cobyrinate hexaamide <=> Adenosyl cobinamide. Reaction R07302. No gene is listed for this step.
Step 4: Adenosyl cobinamide <=> Adenosyl cobinamide phosphate. Adenosyl cobinamide + ATP <=> Adenosyl cobinamide phosphate + ADP (R05221, EC 2.7.1.156). Catalysed by adenosylcobinamide kinase / adenosylcobinamide-phosphate guanylyltransferase: cobP (ERIC2_c35600). Alternatively: Adenosyl cobinamide + GTP <=> Adenosyl cobinamide phosphate + GDP (R06558, EC 2.7.1.156). Catalysed by adenosylcobinamide kinase / adenosylcobinamide-phosphate guanylyltransferase: cobP.
Step 5: Adenosyl cobinamide phosphate <=> Adenosine-GDP-cobinamide. Adenosyl cobinamide phosphate + GTP <=> Adenosine-GDP-cobinamide + Diphosphate (R05222, EC 2.7.7.62). Catalysed by adenosylcobinamide kinase / adenosylcobinamide-phosphate guanylyltransferase: cobP.
Step 6: New starting compound: Dimethylbenzimidazole <=> N1-(5-Phospho-alpha-D-ribosyl)-5,6-dimethylbenzimidazole. Nicotinate D-ribonucleotide + Dimethylbenzimidazole <=> Nicotinate + N1-(5-Phospho-alpha-D-ribosyl)-5,6-dimethylbenzimidazole + H+ (R04148, EC 2.4.2.21). Catalysed by nicotinate-nucleotide--dimethylbenzimidazole phosphoribosyltransferase: cobT (ERIC2_c35610).
Step 7: N1-(5-Phospho-alpha-D-ribosyl)-5,6-dimethylbenzimidazole <=> alpha-Ribazole. Reaction R04594. No gene is listed for this step.
Step 8: Adenosine-GDP-cobinamide + alpha-Ribazole <=> Cobamide coenzyme. Cobamide coenzyme + GMP <=> Adenosine-GDP-cobinamide + alpha-Ribazole (R05223, EC 2.7.8.26). Catalysed by adenosylcobinamide-GDP ribazoletransferase: cobS (ERIC2_c35580).

[Phenylacetate degradation, phenylaxetate => acetyl-CoA/succinyl-CoA (module M00878, partly present)]
Step 1: Phenylacetic acid <=> Phenylacetyl-CoA. ATP + Phenylacetic acid + CoA <=> AMP + Diphosphate + Phenylacetyl-CoA (R02539, EC 6.2.1.30). Catalysed by phenylacetate-CoA ligase: paaK (ERIC2_c09990).
Step 2: Phenylacetyl-CoA <=> 2-(1,2-Epoxy-1,2-dihydrophenyl)acetyl-CoA. Phenylacetyl-CoA + Oxygen + NADPH + H+ <=> 2-(1,2-Epoxy-1,2-dihydrophenyl)acetyl-CoA + H2O + NADP+ (R09838, EC 1.14.13.149). Catalysed by ring-1,2-phenylacetyl-CoA epoxidase subunit PaaA: paaA (ERIC2_c09910); ring-1,2-phenylacetyl-CoA epoxidase subunit PaaB: paaB (ERIC2_c09920); ring-1,2-phenylacetyl-CoA epoxidase subunit PaaC: paaC (ERIC2_c09930); ring-1,2-phenylacetyl-CoA epoxidase subunit PaaD: paaD (ERIC2_c09940).
Step 3: 2-(1,2-Epoxy-1,2-dihydrophenyl)acetyl-CoA <=> 2-Oxepin-2(3H)-ylideneacetyl-CoA (R09837, EC 5.3.3.18). Catalysed by 2-(1,2-epoxy-1,2-dihydrophenyl)acetyl-CoA isomerase: paaG (ERIC2_c10010).
Step 4: 2-Oxepin-2(3H)-ylideneacetyl-CoA <=> 3-Oxo-5,6-dehydrosuberyl-CoA semialdehyde. Reaction R09836. No gene is listed for this step.
Step 5: 3-Oxo-5,6-dehydrosuberyl-CoA semialdehyde <=> 3-Oxo-5,6-dehydrosuberyl-CoA. Reaction R09820. No gene is listed for this step.
Step 6: 3-Oxo-5,6-dehydrosuberyl-CoA <=> 5-Carboxy-2-pentenoyl-CoA. 3-Oxo-5,6-dehydrosuberyl-CoA + CoA <=> 5-Carboxy-2-pentenoyl-CoA + Acetyl-CoA (R09839, EC 2.3.1.223). Catalysed by 2-(1,2-epoxy-1,2-dihydrophenyl)acetyl-CoA isomerase: paaG.
Step 7: 5-Carboxy-2-pentenoyl-CoA <=> (3S)-3-Hydroxyadipyl-CoA. 5-Carboxy-2-pentenoyl-CoA + H2O <=> (3S)-3-Hydroxyadipyl-CoA (R06942, EC 4.2.1.17). Catalysed by enoyl-CoA hydratase: ERIC2_c10000.
Step 8: (3S)-3-Hydroxyadipyl-CoA <=> 3-Oxoadipyl-CoA. (3S)-3-Hydroxyadipyl-CoA + NAD+ <=> 3-Oxoadipyl-CoA + NADH + H+ (R06941, EC 1.1.1.157). Catalysed by 3-hydroxybutyryl-CoA dehydrogenase: ERIC2_c10020, ERIC2_c10030, hbd (ERIC2_c14110), ERIC2_c18140.
Step 9: 3-Oxoadipyl-CoA <=> Succinyl-CoA. Succinyl-CoA + Acetyl-CoA <=> CoA + 3-Oxoadipyl-CoA (R00829, EC 2.3.1.16). Catalysed by acetyl-CoA acyltransferase: fadA.

[Cobalamin biosynthesis, aerobic, uroporphyrinogen III => precorrin 2 => cobyrinate a,c-diamide (module M00925, partly present)]
Step 1: Uroporphyrinogen III <=> Precorrin 2. Reaction R03194 (hemD), as in step 1 of module M00924.
Step 2: Precorrin 2 <=> Precorrin 3A. S-Adenosyl-L-methionine + Precorrin 2 <=> S-Adenosyl-L-homocysteine + Precorrin 3A + H+ (R03948, EC 2.1.1.130). Catalysed by precorrin-2/cobalt-factor-2 C20-methyltransferase: cbiL.
Step 3: Precorrin 3A <=> Precorrin 3B. Reaction R05217. No gene is listed for this step.
Step 4: Precorrin 3B <=> Precorrin 4. S-Adenosyl-L-methionine + Precorrin 3B <=> S-Adenosyl-L-homocysteine + Precorrin 4 (R05180, EC 2.1.1.131). Catalysed by precorrin-3B C17-methyltransferase / cobalt-factor III methyltransferase: cbiH.
Step 5: Precorrin 4 <=> Precorrin 5. S-Adenosyl-L-methionine + Precorrin 4 <=> S-Adenosyl-L-homocysteine + Precorrin 5 (R05181, EC 2.1.1.133). Catalysed by precorrin-4/cobalt-precorrin-4 C11-methyltransferase: cbiF.
Step 6: Precorrin 5 <=> Precorrin 6X. Reaction R05219. No gene is listed for this step.
Step 7: Precorrin 6X <=> Precorrin 6Y. Precorrin 6Y + NADP+ <=> Precorrin 6X + NADPH + H+ (R05150, EC 1.3.1.54). Catalysed by precorrin-6A/cobalt-precorrin-6A reductase: cbiJ.
Step 8: Precorrin 6Y <=> Precorrin 8X. Reaction R05149. No gene is listed for this step.
Step 9: Precorrin 8X <=> Hydrogenobyrinate (R05177, EC 5.4.99.61). Catalysed by precorrin-8X/cobalt-precorrin-8 methylmutase: cbiC.
Step 10: Hydrogenobyrinate <=> Hydrogenobyrinate a,c diamide. Hydrogenobyrinate + 2 L-Glutamine + 2 ATP + 2 H2O <=> Hydrogenobyrinate a,c diamide + 2 Orthophosphate + 2 L-Glutamate + 2 ADP (R05224, EC 6.3.5.9). Catalysed by cobyrinic acid a,c-diamide synthase: cobB2.
Step 11: Hydrogenobyrinate a,c diamide <=> Cob(II)yrinate a,c diamide. Reaction R05227. No gene is listed for this step.

[Tryptophan biosynthesis, chorismate => tryptophan (module M00023, partly present)]
Step 1: Chorismate <=> Anthranilate. Chorismate + Ammonia <=> Anthranilate + Pyruvate + H2O (R00985, EC 4.1.3.27). Catalysed by anthranilate synthase component I: trpE (ERIC2_c13710). Alternatively: Chorismate + L-Glutamine <=> Anthranilate + Pyruvate + L-Glutamate (R00986, EC 4.1.3.27). Catalysed by anthranilate synthase component I: trpE.
Step 2: Anthranilate <=> N-(5-Phospho-D-ribosyl)anthranilate. N-(5-Phospho-D-ribosyl)anthranilate + Diphosphate <=> Anthranilate + 5-Phospho-alpha-D-ribose 1-diphosphate (R01073, EC 2.4.2.18). Catalysed by anthranilate phosphoribosyltransferase: trpD (ERIC2_c13720).
Step 3: N-(5-Phospho-D-ribosyl)anthranilate <=> 1-(2-Carboxyphenylamino)-1-deoxy-D-ribulose 5-phosphate (R03509, EC 5.3.1.24). Catalysed by phosphoribosylanthranilate isomerase: trpF (ERIC2_c13740).
Step 4: 1-(2-Carboxyphenylamino)-1-deoxy-D-ribulose 5-phosphate <=> Indoleglycerol phosphate. 1-(2-Carboxyphenylamino)-1-deoxy-D-ribulose 5-phosphate <=> Indoleglycerol phosphate + CO2 + H2O (R03508, EC 4.1.1.48). Catalysed by indole-3-glycerol phosphate synthase: trpC (ERIC2_c13730).
Step 5: Indoleglycerol phosphate <=> L-Tryptophan. L-Serine + Indoleglycerol phosphate <=> L-Tryptophan + D-Glyceraldehyde 3-phosphate + H2O (R02722, EC 4.2.1.20). Catalysed by tryptophan synthase alpha chain: trpA (ERIC2_c13760); tryptophan synthase beta chain: trpB (ERIC2_c13750).

[Methylcitrate cycle (module M00982, partly present)]
Step 1: Oxaloacetate + Propanoyl-CoA <=> 2-Methylcitrate. 2-Methylcitrate + CoA <=> Propanoyl-CoA + Oxaloacetate + H2O (R00931, EC 2.3.3.5). Catalysed by 2-methylcitrate synthase: citZ.
Step 2: 2-Methylcitrate <=> 2-Methyl-trans-aconitate. Reaction R11263. No gene is listed for this step.
Step 3: 2-Methyl-trans-aconitate <=> (Z)-But-2-ene-1,2,3-tricarboxylate. Reaction R11264. No gene is listed for this step.
Step 4: (Z)-But-2-ene-1,2,3-tricarboxylate <=> (2S,3R)-3-Hydroxybutane-1,2,3-tricarboxylate. (2S,3R)-3-Hydroxybutane-1,2,3-tricarboxylate <=> (Z)-But-2-ene-1,2,3-tricarboxylate + H2O (R04425, EC 4.2.1.99). Catalysed by aconitate hydratase A / 2-methylisocitrate dehydratase: acn.
Step 5: (2S,3R)-3-Hydroxybutane-1,2,3-tricarboxylate <=> Succinate. (2S,3R)-3-Hydroxybutane-1,2,3-tricarboxylate <=> Pyruvate + Succinate (R00409, EC 4.1.3.30). Catalysed by isocitrate/methylisocitrate lyase: aceA.
Step 6: Succinate <=> Fumarate. Reaction R02164 (sdhA, sdhB, sdhC), as in step 8 of module M00009.
Step 7: Fumarate <=> (S)-Malate. Reaction R01082 (fumA1, fumA2, fumC), as in step 9 of module M00009.
Step 8: (S)-Malate <=> Oxaloacetate. Reaction R00342 (mdh), as in step 10 of module M00009.

[Formaldehyde assimilation, serine pathway (module M00346, partly present)]
Step 1: Glycine <=> L-Serine. 5,10-Methylenetetrahydrofolate + Glycine + H2O <=> Tetrahydrofolate + L-Serine (R00945, EC 2.1.2.1). Catalysed by glycine hydroxymethyltransferase: glyA (ERIC2_c00410).
Step 2: L-Serine <=> Hydroxypyruvate. Reaction R00588. No gene is listed for this step.
Step 3: Hydroxypyruvate <=> D-Glycerate. D-Glycerate + NAD+ <=> Hydroxypyruvate + NADH + H+ (R01388, EC 1.1.1.29). Catalysed by glycerate dehydrogenase: hprA (ERIC2_c09500).
Step 4: D-Glycerate <=> 2-Phospho-D-glycerate. Reaction R08572. No gene is listed for this step.
Step 5: 2-Phospho-D-glycerate <=> Phosphoenolpyruvate. Reaction R00658 (eno), as in step 9 of module M00001.
Step 6: Phosphoenolpyruvate <=> Oxaloacetate. Reaction R00345 (ppc), as in step 3 of module M00173.
Step 7: Oxaloacetate <=> (S)-Malate. Reaction R00342 (mdh), as in step 10 of module M00009.
Step 8: (S)-Malate <=> L-Malyl-CoA. Reaction R01256. No gene is listed for this step.
Step 9: L-Malyl-CoA <=> Glyoxylate. Reaction R00473. No gene is listed for this step.
Step 10: Glyoxylate <=> Glycine. Reaction R00588. No gene is listed for this step.

[Menaquinone biosynthesis, futalosine pathway (module M00930, partly present)]
Step 1: Chorismate <=> 3-[(1-Carboxyvinyl)oxy]benzoate. Chorismate <=> 3-[(1-Carboxyvinyl)oxy]benzoate + H2O (R10666, EC 4.2.1.151). Catalysed by chorismate dehydratase: ERIC2_c13620.
Step 2: 3-[(1-Carboxyvinyl)oxy]benzoate <=> 6-Amino-6-deoxyfutalosine. S-Adenosyl-L-methionine + 3-[(1-Carboxyvinyl)oxy]benzoate + H2O <=> 6-Amino-6-deoxyfutalosine + L-Methionine + HCO3- (R10667, EC 2.5.1.120). Catalysed by aminodeoxyfutalosine synthase: cofH2 (ERIC2_c29720).
Step 3: 6-Amino-6-deoxyfutalosine <=> Futalosine. Reaction R10695. No gene is listed for this step.
Step 4: Futalosine <=> Dehypoxanthine futalosine. Futalosine + H2O <=> Dehypoxanthine futalosine + Hypoxanthine (R08587, EC 3.2.2.26). Catalysed by futalosine hydrolase: ERIC2_c17880.
Step 5: Dehypoxanthine futalosine <=> Cyclic dehypoxanthine futalosine. Dehypoxanthine futalosine + S-Adenosyl-L-methionine <=> Cyclic dehypoxanthine futalosine + 5'-Deoxyadenosine + L-Methionine (R08588, EC 1.21.98.1). Catalysed by cyclic dehypoxanthinyl futalosine synthase: cofH1 (ERIC2_c35250).
Step 6: Cyclic dehypoxanthine futalosine <=> 1,4-Dihydroxy-6-naphthoate. Cyclic dehypoxanthine futalosine <=> 1,4-Dihydroxy-6-naphthoate + Glycerone (R08589, EC 4.1.99.29). Catalysed by 5,8-dihydroxy-2-naphthoate synthase: ERIC2_c17890.

[Thiamine biosynthesis, prokaryotes, AIR (+ DXP/glycine) => TMP/TPP (module M00895, partly present)]
Step 1: Sulfur-carrier protein <=> Adenylyl-[sulfur-carrier protein]. Reaction R07459. No gene is listed for this step.
Step 2: Adenylyl-[sulfur-carrier protein] <=> Thiocarboxy-[sulfur-carrier protein]. [Enzyme]-S-sulfanylcysteine + Adenylyl-[sulfur-carrier protein] + Reduced acceptor <=> AMP + Thiocarboxy-[sulfur-carrier protein] + [Enzyme]-cysteine + Acceptor (R07461, EC 2.8.1.4). Catalysed by tRNA uracil 4-sulfurtransferase: thiI (ERIC2_c24980).
Step 3: New starting compound: Glycine <=> Iminoglycine. Glycine + Oxygen <=> Iminoglycine + Hydrogen peroxide (R07463, EC 1.4.3.19). Catalysed by glycine oxidase: ERIC2_c05520.
Step 4: 1-Deoxy-D-xylulose 5-phosphate + Iminoglycine + Thiocarboxy-[sulfur-carrier protein] <=> 2-[(2R,5Z)-2-Carboxy-4-methylthiazol-5(2H)-ylidene]ethyl phosphate. 1-Deoxy-D-xylulose 5-phosphate + Iminoglycine + Thiocarboxy-[sulfur-carrier protein] <=> 2-[(2R,5Z)-2-Carboxy-4-methylthiazol-5(2H)-ylidene]ethyl phosphate + Sulfur-carrier protein + 2 H2O (R10247, EC 2.8.1.10). Catalysed by thiazole synthase: thiG (ERIC2_c05540).
Step 5: 2-[(2R,5Z)-2-Carboxy-4-methylthiazol-5(2H)-ylidene]ethyl phosphate <=> 2-(2-Carboxy-4-methylthiazol-5-yl)ethyl phosphate (R09977, EC 5.3.99.10). Catalysed by thiazole tautomerase (transcriptional regulator TenI): tenI (ERIC2_c05510).
Step 6: New starting compound: Aminoimidazole ribotide <=> 4-Amino-2-methyl-5-(phosphooxymethyl)pyrimidine. Reaction R03472. No gene is listed for this step.
Step 7: 4-Amino-2-methyl-5-(phosphooxymethyl)pyrimidine <=> 4-Amino-5-hydroxymethyl-2-methylpyrimidine diphosphate. ATP + 4-Amino-2-methyl-5-(phosphooxymethyl)pyrimidine <=> ADP + 4-Amino-5-hydroxymethyl-2-methylpyrimidine diphosphate (R04509, EC 2.7.4.7). Catalysed by hydroxymethylpyrimidine/phosphomethylpyrimidine kinase: thiD (ERIC2_c05550).
Step 8: 4-Amino-5-hydroxymethyl-2-methylpyrimidine diphosphate + 2-(2-Carboxy-4-methylthiazol-5-yl)ethyl phosphate <=> Thiamin monophosphate. Reaction R10712. No gene is listed for this step.
Step 9: Thiamin monophosphate <=> Thiamin diphosphate. Reaction R00617. No gene is listed for this step.

[NAD biosynthesis, aspartate => quinolinate => NAD (module M00115, partly present)]
Step 1: L-Aspartate <=> Iminoaspartate. Reaction R00481 or R07410 or R07407. No gene is listed for this step.
Step 2: Iminoaspartate <=> Quinolinate. Quinolinate + 2 H2O + Orthophosphate <=> Iminoaspartate + Glycerone phosphate (R04292, EC 2.5.1.72). Catalysed by quinolinate synthase: nadA (ERIC2_c39560).
Step 3: Quinolinate <=> Nicotinate D-ribonucleotide. Nicotinate D-ribonucleotide + Diphosphate + CO2 <=> Quinolinate + 5-Phospho-alpha-D-ribose 1-diphosphate (R03348, EC 2.4.2.19). Catalysed by nicotinate-nucleotide pyrophosphorylase (carboxylating): nadC (ERIC2_c39540).
Step 4: Nicotinate D-ribonucleotide <=> Deamino-NAD+. ATP + Nicotinate D-ribonucleotide <=> Diphosphate + Deamino-NAD+ (R03005, EC 2.7.7.18). Catalysed by nicotinate-nucleotide adenylyltransferase: nadD (ERIC2_c10270).
Step 5: Deamino-NAD+ <=> NAD+. ATP + Deamino-NAD+ + Ammonia <=> AMP + Diphosphate + NAD+ (R00189, EC 6.3.1.5). Catalysed by NAD+ synthase: nadE (ERIC2_c06440).

[Assimilatory nitrate reduction, nitrate => ammonia (module M00531, partly present)]
Step 1: Nitrate <=> Nitrite. Nitrite + Acceptor + H2O <=> Nitrate + Reduced acceptor (R00798, EC 1.7.99.-). Catalysed by nitrate reductase / nitrite oxidoreductase, alpha subunit: narG (ERIC2_c40590); nitrate reductase / nitrite oxidoreductase, beta subunit: narH1 (ERIC2_c12910), narH2 (ERIC2_c40580); nitrate reductase gamma subunit: narI1 (ERIC2_c12930), narI2 (ERIC2_c40560).
Step 2: Nitrite <=> Ammonia. Ammonia + 2 H2O + 6 Oxidized ferredoxin <=> Nitrite + 6 Reduced ferredoxin + 6 H+ (R00790, EC 1.7.7.1). Catalysed by ferredoxin-nitrite reductase: nirA (ERIC2_c01410). Alternatively: Ammonia + 3 NAD+ + 2 H2O <=> Nitrite + 3 NADH + 3 H+ (R00787, EC 1.7.1.4). Catalysed by nitrite reductase [NAD(P)H] small subunit: nasE (ERIC2_c25390); nitrite reductase [NAD(P)H] large subunit: nasD (ERIC2_c25400). Alternatively: Ammonia + 3 NADP+ + 2 H2O <=> Nitrite + 3 NADPH + 3 H+ (R00789, EC 1.7.1.4). Catalysed by nitrite reductase [NAD(P)H] small subunit: nasE; nitrite reductase [NAD(P)H] large subunit: nasD.

[Phenylalanine biosynthesis, chorismate => phenylpyruvate => phenylalanine (module M00024, partly present)]
Step 1: Chorismate <=> Prephenate (R01715, EC 5.4.99.5). Catalysed by chorismate mutase: aroH (ERIC2_c13700); chorismate mutase: ERIC2_c28120; 3-deoxy-7-phosphoheptulonate synthase / chorismate mutase: aroA1.
Step 2: Prephenate <=> Phenylpyruvate. Prephenate <=> Phenylpyruvate + H2O + CO2 (R01373, EC 4.2.1.51). Catalysed by prephenate dehydratase: pheA (ERIC2_c28080).
Step 3: Phenylpyruvate <=> L-Phenylalanine. L-Phenylalanine + 2-Oxoglutarate <=> Phenylpyruvate + L-Glutamate (R00694, EC 2.6.1.9). Catalysed by histidinol-phosphate aminotransferase: hisC.

[Tyrosine biosynthesis, chorismate => HPP => tyrosine (module M00025, partly present)]
Step 1: Chorismate <=> Prephenate. Reaction R01715 (aroH, ERIC2_c28120, aroA1), as in step 1 of module M00024.
Step 2: Prephenate <=> 3-(4-Hydroxyphenyl)pyruvate. Prephenate + NAD+ <=> 3-(4-Hydroxyphenyl)pyruvate + CO2 + NADH + H+ (R01728, EC 1.3.1.12). Catalysed by prephenate dehydrogenase: tyrA (ERIC2_c13780).
Step 3: 3-(4-Hydroxyphenyl)pyruvate <=> L-Tyrosine. L-Tyrosine + 2-Oxoglutarate <=> 3-(4-Hydroxyphenyl)pyruvate + L-Glutamate (R00734, EC 2.6.1.9). Catalysed by histidinol-phosphate aminotransferase: hisC.

[Coenzyme M biosynthesis (module M00358, partly present)]
Step 1: Phosphoenolpyruvate <=> (2R)-O-Phospho-3-sulfolactate. (2R)-O-Phospho-3-sulfolactate <=> Sulfite + Phosphoenolpyruvate (R07476, EC 4.4.1.19). Catalysed by phosphosulfolactate synthase: comA (ERIC2_c33000).
Step 2: (2R)-O-Phospho-3-sulfolactate <=> (2R)-3-Sulfolactate. (2R)-O-Phospho-3-sulfolactate + H2O <=> (2R)-3-Sulfolactate + Orthophosphate (R05789, EC 3.1.3.71). Catalysed by 2-phosphosulfolactate phosphatase: comB (ERIC2_c33010).
Step 3: (2R)-3-Sulfolactate <=> 3-Sulfopyruvate. (2R)-3-Sulfolactate + NAD+ <=> 3-Sulfopyruvate + NADH + H+ (R07136, EC 1.1.1.37). Catalysed by malate dehydrogenase: mdh.
Step 4: 3-Sulfopyruvate <=> Sulfoacetaldehyde. Reaction R05774. No gene is listed for this step.
Step 5: Sulfoacetaldehyde <=> Coenzyme M. Reaction R09153. No gene is listed for this step.

[Methionine degradation (module M00035, partly present)]
Step 1: L-Methionine <=> S-Adenosyl-L-methionine. Reaction R00177 (metK), as in step 1 of module M00034.
Step 2: S-Adenosyl-L-methionine <=> S-Adenosyl-L-homocysteine. S-Adenosyl-L-methionine + DNA cytosine <=> S-Adenosyl-L-homocysteine + 5-Methylcytosine in DNA (R04858, EC 2.1.1.37). Catalysed by DNA (cytosine-5)-methyltransferase 1: ERIC2_c26750.
Step 3: S-Adenosyl-L-homocysteine <=> L-Homocysteine. S-Adenosyl-L-homocysteine + H2O <=> Adenosine + L-Homocysteine (R00192, EC 3.13.2.1). Catalysed by adenosylhomocysteinase: ahcY (ERIC2_c24770).
Step 4: L-Serine + L-Homocysteine <=> L-Cystathionine. Reaction R01290. No gene is listed for this step.

[C1-unit interconversion, prokaryotes (module M00140, partly present)]
Step 1: Tetrahydrofolate <=> 5,10-Methylenetetrahydrofolate. Reaction R00945 (glyA), as in step 1 of module M00346.
Step 2: 5,10-Methylenetetrahydrofolate <=> 5,10-Methenyltetrahydrofolate. 5,10-Methylenetetrahydrofolate + NADP+ <=> 5,10-Methenyltetrahydrofolate + NADPH (R01220, EC 1.5.1.5). Catalysed by methylenetetrahydrofolate dehydrogenase (NADP+) / methenyltetrahydrofolate cyclohydrolase: folD2 (ERIC2_c32850).
Step 3: 5,10-Methenyltetrahydrofolate <=> 10-Formyltetrahydrofolate. 5,10-Methenyltetrahydrofolate + H2O <=> 10-Formyltetrahydrofolate + H+ (R01655, EC 3.5.4.9). Catalysed by methylenetetrahydrofolate dehydrogenase (NADP+) / methenyltetrahydrofolate cyclohydrolase: folD2.
Step 4: 10-Formyltetrahydrofolate <=> Tetrahydrofolate. Reaction R00943. No gene is listed for this step.

[Biotin biosynthesis, pimeloyl-ACP/CoA => biotin (module M00123, partly present)]
Step 1: Pimeloyl-[acyl-carrier protein] <=> 8-Amino-7-oxononanoate. Pimeloyl-[acyl-carrier protein] + L-Alanine <=> 8-Amino-7-oxononanoate + Acyl-carrier protein + CO2 (R10124, EC 2.3.1.47). Catalysed by 8-amino-7-oxononanoate synthase: bioF (ERIC2_c02060).
Step 2: New starting compound: Pimeloyl-CoA <=> 8-Amino-7-oxononanoate. Pimeloyl-CoA + L-Alanine <=> 8-Amino-7-oxononanoate + CoA + CO2 (R03210, EC 2.3.1.47). Catalysed by 8-amino-7-oxononanoate synthase: bioF.
Step 3: 8-Amino-7-oxononanoate <=> 7,8-Diaminononanoate. Reaction R03231. No gene is listed for this step.
Step 4: 7,8-Diaminononanoate <=> Dethiobiotin. Reaction R03182. No gene is listed for this step.
Step 5: Dethiobiotin <=> Biotin. Dethiobiotin + Sulfur donor + 2 S-Adenosyl-L-methionine + 2 e- + 2 H+ <=> Biotin + 2 L-Methionine + 2 5'-Deoxyadenosine (R01078, EC 2.8.1.6). Catalysed by biotin synthase: bioB (ERIC2_c07820).

[Isoleucine biosynthesis, pyruvate => 2-oxobutanoate (module M00535, partly present)]
Step 1: Pyruvate <=> (R)-2-Methylmalate. Reaction R07399. No gene is listed for this step.
Step 2: (R)-2-Methylmalate <=> 2-Methylmaleate. (R)-2-Methylmalate <=> 2-Methylmaleate + H2O (R03896, EC 4.2.1.35). Catalysed by 3-isopropylmalate/(R)-2-methylmalate dehydratase large subunit: leuC; 3-isopropylmalate/(R)-2-methylmalate dehydratase small subunit: leuD.
Step 3: 2-Methylmaleate <=> D-erythro-3-Methylmalate. 2-Methylmaleate + H2O <=> D-erythro-3-Methylmalate (R03898, EC 4.2.1.35). Catalysed by 3-isopropylmalate/(R)-2-methylmalate dehydratase large subunit: leuC; 3-isopropylmalate/(R)-2-methylmalate dehydratase small subunit: leuD.
Step 4: D-erythro-3-Methylmalate <=> 2-Oxobutanoate. 2-Oxobutanoate + CO2 + NADH + H+ <=> D-erythro-3-Methylmalate + NAD+ (R00994, EC 1.1.1.85). Catalysed by 3-isopropylmalate dehydrogenase: leuB.

[UDP-ManNAc3NAcA biosynthesis, UDP-GlcNAc => UDP-ManNAc3NAcA (module M01035, partly present)]
Step 1: UDP-N-acetyl-alpha-D-glucosamine <=> UDP-N-acetyl-2-amino-2-deoxy-D-glucuronate. UDP-N-acetyl-alpha-D-glucosamine + 2 NAD+ + H2O <=> UDP-N-acetyl-2-amino-2-deoxy-D-glucuronate + 2 NADH + 2 H+ (R00421, EC 1.1.1.136). Catalysed by UDP-N-acetyl-D-glucosamine dehydrogenase: wecC (ERIC2_c20320).
Step 2: UDP-N-acetyl-2-amino-2-deoxy-D-glucuronate <=> UDP-2-acetamido-2-deoxy-alpha-D-ribo-hex-3-uluronate. UDP-N-acetyl-2-amino-2-deoxy-D-glucuronate + NAD+ <=> UDP-2-acetamido-2-deoxy-alpha-D-ribo-hex-3-uluronate + NADH + H+ (R10140, EC 1.1.1.335). Catalysed by UDP-N-acetyl-2-amino-2-deoxyglucuronate dehydrogenase: ERIC2_c20090.
Step 3: UDP-2-acetamido-2-deoxy-alpha-D-ribo-hex-3-uluronate <=> UDP-2-acetamido-3-amino-2,3-dideoxy-alpha-D-glucuronate. Reaction R10141. No gene is listed for this step.
Step 4: UDP-2-acetamido-3-amino-2,3-dideoxy-alpha-D-glucuronate <=> UDP-2,3-diacetamido-2,3-dideoxy-alpha-D-glucuronate. Acetyl-CoA + UDP-2-acetamido-3-amino-2,3-dideoxy-alpha-D-glucuronate <=> CoA + UDP-2,3-diacetamido-2,3-dideoxy-alpha-D-glucuronate (R10100, EC 2.3.1.201). Catalysed by UDP-2-acetamido-3-amino-2,3-dideoxy-glucuronate N-acetyltransferase: ERIC2_c20300.
Step 5: UDP-2,3-diacetamido-2,3-dideoxy-alpha-D-glucuronate <=> UDP-2,3-diacetamido-2,3-dideoxy-alpha-D-mannuronate. Reaction R09600. No gene is listed for this step.

[Acylglycerol degradation (module M00098, partly present)]
Step 1: Triacylglycerol <=> 1,2-Diacyl-sn-glycerol. Triacylglycerol + H2O <=> 1,2-Diacyl-sn-glycerol + Fatty acid (R02250, EC 3.1.1.3). Catalysed by triacylglycerol lipase: lip (ERIC2_c19650).
Step 2: 1,2-Diacyl-sn-glycerol <=> 1-Acylglycerol. 1,2-Diacyl-sn-glycerol + H2O <=> 1-Acylglycerol + Fatty acid (R02687, EC 3.1.1.3). Catalysed by triacylglycerol lipase: lip.
Step 3: 1-Acylglycerol <=> Glycerol. Reaction R01351. No gene is listed for this step.

[CDP-Abe biosynthesis, Glc-1P => CDP-Abe (module M01030, partly present)]
Step 1: D-Glucose 1-phosphate <=> CDP-glucose. CTP + D-Glucose 1-phosphate <=> Diphosphate + CDP-glucose (R00956, EC 2.7.7.33). Catalysed by glucose-1-phosphate cytidylyltransferase: rfbF (ERIC2_c01940).
Step 2: CDP-glucose <=> CDP-4-dehydro-6-deoxy-D-glucose. CDP-glucose <=> CDP-4-dehydro-6-deoxy-D-glucose + H2O (R02426, EC 4.2.1.45). Catalysed by CDP-glucose 4,6-dehydratase: rfbG (ERIC2_c01950).
Step 3: CDP-4-dehydro-6-deoxy-D-glucose <=> CDP-4-dehydro-3,6-dideoxy-D-glucose. Reaction R03391 or R03392. No gene is listed for this step.
Step 4: CDP-4-dehydro-3,6-dideoxy-D-glucose <=> CDP-abequose. Reaction R08711. No gene is listed for this step.

[GDP-Man biosynthesis, Fru-6P => GDP-Man (module M01000, partly present)]
Step 1: D-Fructose 6-phosphate <=> D-Mannose 6-phosphate. D-Mannose 6-phosphate <=> D-Fructose 6-phosphate (R00772, EC 5.3.1.8). Catalysed by mannose-6-phosphate isomerase: manA (ERIC2_c36760).
Step 2: D-Mannose 6-phosphate <=> D-Mannose 1-phosphate. Reaction R01818. No gene is listed for this step.
Step 3: D-Mannose 1-phosphate <=> GDP-mannose. GTP + D-Mannose 1-phosphate <=> Diphosphate + GDP-mannose (R00885, EC 2.7.7.13). Catalysed by mannose-1-phosphate guanylyltransferase: rfbM (ERIC2_c02830).

[GDP-D-Rha biosynthesis, GDP-Man => GDP-D-Rha (module M01018, partly present)]
Step 1: GDP-mannose <=> GDP-4-dehydro-6-deoxy-D-mannose. Reaction R00888. No gene is listed for this step.
Step 2: GDP-4-dehydro-6-deoxy-D-mannose <=> GDP-6-deoxy-D-mannose. GDP-6-deoxy-D-mannose + NAD+ <=> GDP-4-dehydro-6-deoxy-D-mannose + NADH + H+ (R03397, EC 1.1.1.281). Catalysed by GDP-4-dehydro-6-deoxy-D-mannose reductase: gmd (ERIC2_c02840). Alternatively: GDP-6-deoxy-D-mannose + NADP+ <=> GDP-4-dehydro-6-deoxy-D-mannose + NADPH + H+ (R03399, EC 1.1.1.281). Catalysed by GDP-4-dehydro-6-deoxy-D-mannose reductase: gmd.

[Further reactions]
* 3-Hydroxypropionyl-CoA <=> Propenoyl-CoA. 3-Hydroxypropionyl-CoA <=> Propenoyl-CoA + H2O (R03045, EC 4.2.1.17). Catalysed by enoyl-CoA hydratase: ERIC2_c10000.
* Catechol <=> 2-Hydroxymuconate semialdehyde. Catechol + Oxygen <=> 2-Hydroxymuconate semialdehyde (R00816, EC 1.13.11.2). Catalysed by catechol 2,3-dioxygenase: catE (ERIC2_c02770).
* Acetaldehyde <=> Acetyl-CoA. Acetaldehyde + CoA + NAD+ <=> Acetyl-CoA + NADH + H+ (R00228, EC 1.2.1.10). Catalysed by acetaldehyde dehydrogenase (acetylating): adhE1 (ERIC2_c11010); acetaldehyde dehydrogenase / alcohol dehydrogenase: adhE2 (ERIC2_c25340).
* 4-Methylcatechol <=> 2-Hydroxy-5-methyl-cis,cis-muconic semialdehyde. 4-Methylcatechol + Oxygen <=> 2-Hydroxy-5-methyl-cis,cis-muconic semialdehyde (R05295, EC 1.13.11.2). Catalysed by catechol 2,3-dioxygenase: catE.
* 3-Oxo-OPC8-CoA <=> OPC6-CoA. OPC6-CoA + Acetyl-CoA <=> CoA + 3-Oxo-OPC8-CoA (R07891, EC 2.3.1.16). Catalysed by acetyl-CoA acyltransferase: fadA.
* 3-Oxo-OPC6-CoA <=> OPC4-CoA. OPC4-CoA + Acetyl-CoA <=> CoA + 3-Oxo-OPC6-CoA (R07895, EC 2.3.1.16). Catalysed by acetyl-CoA acyltransferase: fadA.
* 3-Oxo-OPC4-CoA <=> (+)-7-Isojasmonic acid CoA. (+)-7-Isojasmonic acid CoA + Acetyl-CoA <=> CoA + 3-Oxo-OPC4-CoA (R07899, EC 2.3.1.16). Catalysed by acetyl-CoA acyltransferase: fadA.
* 2-Oxoglutarate <=> L-Glutamate. L-Glutamate + NADP+ + H2O <=> 2-Oxoglutarate + Ammonia + NADPH + H+ (R00248, EC 1.4.1.13). Catalysed by glutamate synthase (NADPH) large chain: gltA (ERIC2_c07830).
